Lysine biosynthesis in Ignavigranum ruoffiae
Subsystem of 89093.5 (emmamglass/ProbioticsAndWomensHealth), a genome-scale metabolic model of Ignavigranum ruoffiae. It holds 8 reactions and 12 genes.
The model file names no subsystems; reactions are grouped by the subsystem or pathway that their identifiers have in BiGG, VMH, KEGG or MetaCyc, so a group may be only a fragment of its pathway.
Identifiers like aoe:Clos_1183 are KEGG genes, often of other species, which seem to stand in for this genome's matching genes.

1. 2-Aminoadipic Aminotransferase (rxn17384_c), EC 2.6.1.39
   L-2-Aminoadipate + 2-Oxoglutarate <-> 2-Oxoadipate + L-Glutamate  (cytosol)
   Genes: aoe:Clos_1183 or mas:Mahau_2250

2. N-Succinyl-L-2,6-Diaminoheptanedioate:2-Oxoglutarate Amino-Transferase (rxn03087_c), EC 2.6.1.17
   2-Oxoglutarate + N-Succinyl-L-2,6-diaminopimelate <-> L-Glutamate + N-Succinyl-L-2-amino-6-oxopimelate  (cytosol)

3. Succinyl-Coa:2,3,4,5-Tetrahydropyridine-2,6-Dicarboxylate N-Succinyltransferase (rxn03031_c), EC 2.3.1.117
   tetrahydrodipicolinate + H2O + Succinyl-CoA <-> N-Succinyl-L-2-amino-6-oxopimelate + CoA  (cytosol)

4. N-Succinyl-LL-2,6-diaminoheptanedioate amidohydrolase (rxn01973_c), EC 3.5.1.18
   N-Succinyl-L-2,6-diaminopimelate + H2O <-> LL-2,6-Diaminopimelate + Succinate  (cytosol)
   Genes: dpm:FNV33_02090 or stc:str1127 or lacy:A4V08_35160 or lhw:BSQ49_02210

5. LL-2,6-Diaminoheptanedioate 2-epimerase (rxn01974_c), EC 5.1.1.7
   LL-2,6-Diaminopimelate <-> meso-2,6-Diaminopimelate  (cytosol)

6. Udp-N-Acetylmuramoyl-L-Alanyl-D-Glutamate:(L)-Meso-2,6-Diaminoheptanedioate Gamma-Ligase (Adp-Forming) (rxn02011_c), EC 6.3.2.13
   meso-2,6-Diaminopimelate + UDP-N-acetylmuramoyl-L-alanyl-D-glutamate + ATP -> UDP-N-acetylmuramoyl-L-alanyl-D-gamma-glutamyl-meso-2-6-diaminopimelate + ADP + Phosphate + H+  (cytosol)
   Genes: smur:BWP33_05770 or adc:FOC79_01185

7. UDP-N-acetylmuramoyl-L-alanyl-D-glutamyl-meso-2,6-diaminopimeloyl-D-alanyl-D-alanine synthetase (rxn13914_c), EC 6.3.2.10, 6.3.2.15
   ATP + Ala-Ala + UDP-N-acetylmuramoyl-L-alanyl-D-gamma-glutamyl-meso-2-6-diaminopimelate <-> ADP + Phosphate + H+ + UDP-N-acetylmuramoyl-L-alanyl-D-glutamyl-6-carboxy-L-lysyl-D-alanyl- D-alanine  (cytosol)
   Genes: adc:FOC79_06515 or slac:SKTS_14590 or mmc:Mmcs_4665

8. DAP-decarboxylase (rxn27788_c), EC 4.1.1.20
   H+ + meso-2,6-Diaminopimelate -> L-Lysine + CO2  (cytosol)
   Genes: fpei:C4N17_06370

Genes: smur:BWP33_05770, adc:FOC79_01185, adc:FOC79_06515, slac:SKTS_14590, mmc:Mmcs_4665, aoe:Clos_1183, mas:Mahau_2250, dpm:FNV33_02090, stc:str1127, lacy:A4V08_35160, lhw:BSQ49_02210, fpei:C4N17_06370